methylsalicylate degradation in an organism or community that the file does not name
Subsystem of bsubtilis (hollowjellyfish0405/GEM-Analysis-gapseq-AlphaGEM-Zebrafish), a genome-scale metabolic model of an organism or community that the file does not name. It holds 7 reactions and 3 genes.

1. Retinyl-palmitate palmitohydrolase, EC 3.1.1.1
   H2O + Retinol palmitate ⇌ H+ + Palmitate + Retinol  (cytosol)
   Genes: sp_O31452_O31452 or sp_O32232_O32232 or sp_P96688_P96688

2. cocaine benzoylhydrolase, EC 3.1.1.1
   H2O + Cocaine ⇌ H+ + Benzoate + Methyl ecgonine  (cytosol)
   Genes: sp_O31452_O31452 or sp_O32232_O32232 or sp_P96688_P96688

3. Lidocaine amidohydrolase, EC 3.1.1.1
   H2O + Lidocaine ⇌ H+ + 2,6-DMA + N,N-Diethylglycine  (cytosol)
   Genes: sp_O31452_O31452 or sp_O32232_O32232 or sp_P96688_P96688

4. Monoethylglycinexylidide amidohydrolase, EC 3.1.1.1
   H2O + Monoethylglycinexylidide ⇌ H+ + N-Ethylglycine + 2,6-DMA  (cytosol)
   Genes: sp_O31452_O31452 or sp_O32232_O32232 or sp_P96688_P96688

5. capecitabine hydrolase, EC 3.1.1.1
   H2O + Capecitabine → CO2 + 5'-Deoxy-5-fluorocytidine + 1-Pentanol  (cytosol)
   Genes: sp_O31452_O31452 or sp_O32232_O32232 or sp_P96688_P96688

6. rxn12028, EC 3.1.1.1
   H2O + Irinotecan ⇌ H+ + SN-38 + 1,4'-Bipiperidine-1'-carboxylic acid  (cytosol)
   Genes: sp_O31452_O31452 or sp_O32232_O32232 or sp_P96688_P96688

7. rxn12030, EC 3.1.1.1
   H2O + NPC ⇌ H+ + SN-38 + 4-Amino-1-piperidinecarboxylic acid  (cytosol)
   Genes: sp_O31452_O31452 or sp_O32232_O32232 or sp_P96688_P96688

Genes: sp_O31452_O31452, sp_O32232_O32232, sp_P96688_P96688